# Phospholipid Biosynthesis CL(15:1(9Z)/15:1(9Z)/18:1(9Z)/24:1(11Z)) (PW761519)

Organism: Escherichia coli
Category: Metabolic

## Reactions among these elements
1. Dihydroxyacetone phosphate + Hydrogen Ion + NADPH => NADP + Glycerol 3-phosphate; catalyst: glycerol-3-phosphate dehydrogenase (aerobic) (gpsA)
2. CDP-DG(15:1(9Z)/15:1(9Z)) + Glycerol 3-phosphate => PGP(15:1(9Z)/15:1(9Z)) + Hydrogen Ion + Cytidine monophosphate; catalyst: CDP-diacylglycerol--glycerol-3-phosphate 3-phosphatidyltransferase

## Proteins
Glycerol-3-phosphate dehydrogenase [NAD(P)+] (gpsA, P0A6S7); Glycerol-3-phosphate acyltransferase (plsB, P0A7A7); 1-acyl-sn-glycerol-3-phosphate acyltransferase (plsC, P26647); Phosphatidate cytidylyltransferase (cdsA, P0ABG1); CDP-diacylglycerol--serine O-phosphatidyltransferase (pssA, P23830); Phosphatidylserine decarboxylase proenzyme (psd, P0A8K1); CDP-diacylglycerol--glycerol-3-phosphate 3-phosphatidyltransferase (pgsA, P0ABF8); Phosphatidylglycerophosphatase B (pgpB, P0A924); Phosphatidylglycerophosphatase A (pgpA, P18200); Cardiolipin synthase C (clsC, P75919)

## Metabolites
Carbon dioxide; CDP-DG(15:1(9Z)/15:1(9Z)); Coenzyme A; Cytidine monophosphate; Cytidine triphosphate; DG(15:1(9Z)/15:1(9Z)/0:0); Dihydroxyacetone phosphate; Ethanolamine; Glycerol 3-phosphate; Hydrogen Ion; L-Serine; LysoPA(15:1(9Z)/0:0); NADP; NADPH; PE(15:1(9Z)/15:1(9Z)); PG(15:1(9Z)/15:1(9Z)); PGP(15:1(9Z)/15:1(9Z)); Phosphate; PS(15:1(9Z)/15:1(9Z)); Pyrophosphate; Water

## Description
Phospholipids are membrane components in E. coli. The major phospholipids of E. coli are phosphatidylethanolamine, phosphatidylglycerol and cardiolipin. All phospholipids contain sn-glycerol-3-phosphate esterified with fatty acids at the sn-1 and sn-2 positions. The reaction starts from a glycerone phosphate (dihydroxyacetone phosphate) produced in glycolysis. The glycerone phosphate is transformed to a sn-glycerol 3-phosphate (glycerol 3 phosphate) by NADPH driven glycerol-3-phosphate dehydrogenase. Sn-glycerol 3-phosphate is transformed to a 1-acyl-sn-glycerol 3-phosphate(1-oleyl-2-lyso-phosphatidate , 1-palmitoylglycerol 3-phosphate , 1-stearoyl-sn-glycerol 3-phosphate). This can be achieve by a sn-glycerol-3-phosphate 1-0-acyltransferase that interacts either with a long-chain acyl-CoA or with an acyl-[acp]. The 1-acyl-sn-glycerol 3-phosphate is transformed into a 1,2-diacyl-sn-glycerol 3-phosphate through a 1-acylglycerol-3-phosphate O-acyltransferase. This compound is then converted into a CPD-diacylglycerol through a CTP (phosphatidate cytididyltransferase. CPD-diacylglycerol can be transformed either to a L-1-phosphatidylserine or a L-1-phosphatidylglycerol-phosphate through a phosphatidylserine synthase or a phosphatidylglycerophosphate synthase respectively. The L-1-phosphatidylserine transforms into L-1-phosphatidylethanolamine through a phosphatidylserine decarboxylase, o the other hand L-1-phosphatidylglycerol-phosphate gets transformed into a L-1-phosphatidyl-glycerol through a phosphatidylglycerophosphatase. These 2 products combines produce a cardiolipin and a ethanolamine. The L-1 phosphatidyl-glycerol can also interact with cardiolipin synthase resulting in a glycerol and a cardiolipin.

## References
PMID 26443744